Histidine metabolism in Staphylococcus aureus subsp aureus 21178
Subsystem of AGORA2 Staphylococcus aureus subsp aureus 21178, a genome-scale metabolic model of Staphylococcus aureus subsp aureus 21178, version 2.01. It holds 17 reactions and 16 genes.

reaction | equation | compartment | EC | gene rule | PMID
ATP phosphoribosyltransferase | ATP + 5-Phospho-alpha-D-ribose 1-diphosphate -> Diphosphate + 1-(5-Phosphoribosyl)-ATP | cytosol | 2.4.2.17 | 904724.3.1549_2.peg | -
phosphoribosyl-ATP pyrophosphatase | H2O + 1-(5-Phosphoribosyl)-ATP -> H+ + Diphosphate + 1-(5-Phosphoribosyl)-AMP | cytosol | 3.6.1.31 | 904724.3.1541_5_4.peg | -
phosphoribosyl-AMP cyclohydrolase | H2O + 1-(5-Phosphoribosyl)-AMP -> 1-(5-Phosphoribosyl)-5-[(5-phosphoribosylamino)methylideneamino]imidazole-4-carboxamide | cytosol | 3.5.4.19 | 904724.3.1541_5_4.peg | -
1-(5-phosphoribosyl)-5-[(5-phosphoribosylamino)methylideneamino)imidazole-4-carboxamide isomerase | 1-(5-Phosphoribosyl)-5-[(5-phosphoribosylamino)methylideneamino]imidazole-4-carboxamide <-> 5-[(5-phospho-1-deoxyribulos-1-ylamino)methylideneamino]-1-(5-phosphoribosyl)imidazole-4-carboxamide | cytosol | 5.3.1.16 | 904724.3.1543_6.peg | -
Imidazole-glycerol-3-phosphate synthase | L-glutamine + 5-[(5-phospho-1-deoxyribulos-1-ylamino)methylideneamino]-1-(5-phosphoribosyl)imidazole-4-carboxamide -> 5-Amino-1-(5-Phospho-D-ribosyl)imidazole-4-carboxamide + D-erythro-1-(Imidazol-4-yl)glycerol 3-phosphate + L-glutamate + H+ | cytosol | 2.4.2.- | 904724.3.1544_7.peg | -
imidazoleglycerol-phosphate dehydratase | D-erythro-1-(Imidazol-4-yl)glycerol 3-phosphate -> H2O + 3-(Imidazol-4-yl)-2-oxopropyl phosphate | cytosol | 4.2.1.19 | 904724.3.1545_8.peg | -
Histidinol-phosphate aminotransferase (EC 2.6.1.9) | 2-Oxoglutarate + L-Histidinol phosphate <-> L-glutamate + 3-(Imidazol-4-yl)-2-oxopropyl phosphate | cytosol | 2.6.1.9 | SA21178_RS12380 and SA21178_RS11985 | -
histidinol-phosphatase | H2O + L-Histidinol phosphate -> L-Histidinol + phosphate | cytosol | 3.1.3.15 | - | -
histidinol dehydrogenase | H2O + L-Histidinol + 2 NAD+ -> 3 H+ + L-histidine + 2 NADH | cytosol | 1.1.1.23 | 904724.3.1547_15.peg | -
Histidase | L-histidine -> Ammonium + Urocanate | cytosol | 4.3.1.3 | SA21178_RS17260 | -
Urocanase | H2O + Urocanate -> 4-Imidazolone-5-propanoate | cytosol | 4.2.1.49 | SA21178_RS10765 | -
Imidazolonepropionase | 4-Imidazolone-5-propanoate + H2O -> N-Formimidoyl-L-glutamate + H+ | cytosol | 3.5.2.7 | SA21178_RS10760 | -
formimidoylglutamase | N-Formimidoyl-L-glutamate + H2O + H+ -> Formamide + L-glutamate | cytosol | 3.5.3.8 | SA21178_RS10780 | -
L-histidinol:NAD+ oxidoreductase | L-Histidinol + NAD+ <-> H+ + L-Histidinal + NADH | cytosol | - | SA21178_RS11990 | -
L-histidinal:NAD+ oxidoreductase | H2O + L-Histidinal + NAD+ -> 2 H+ + L-histidine + NADH | cytosol | - | SA21178_RS11990 | -
Imidazole Acetaldeyde Dehydrogenase | H2O + imidazole-4-acetaldehyde + NAD+ -> 2 H+ + imidazol-4-ylacetate + NADH | cytosol | 1.2.1.3 | SA21178_RS08060 or SA21178_RS05285 | -
iad[c] amidohydrolase | H2O + Indole-3-acetamide -> indole-3-acetate + Ammonium | cytosol | 3.5.1.4 | SA21178_RS12940 | -

Genes: 904724.3.1549_2.peg, SA21178_RS10780, SA21178_RS17260, 904724.3.1547_15.peg, SA21178_RS11990, SA21178_RS12380, SA21178_RS11985, 904724.3.1544_7.peg, 904724.3.1545_8.peg, SA21178_RS08060, SA21178_RS05285, SA21178_RS12940, SA21178_RS10760, 904724.3.1541_5_4.peg, 904724.3.1543_6.peg, SA21178_RS10765